A KEGG organism pathway
Organism: Clostridium beijerinckii NCIMB 14988 (Prokaryotes > Bacteria > Clostridia > Clostridium)
Projected from a reference pathway through KEGG orthologs, so not all of it need apply to this organism.

Genes
- LF65_05456: ATP-dependent 6-phosphofructokinase [K00850; EC 2.7.1.11]
- LF65_03112: RNA degradosome polyphosphate kinase [K00937; EC 2.7.4.1]
- LF65_01334: polyribonucleotide nucleotidyltransferase [K00962; EC 2.7.7.8]
- eno (LF65_00673): enolase [K01689; EC 4.2.1.11]
- LF65_00457: transcription termination factor Rho [K03628]
- LF65_01984: ATP-dependent DNA helicase RecQ [K03654; EC 5.6.2.4]
- LF65_02671: hypothetical protein [K03654; EC 5.6.2.4]
- LF65_05010: ATP-dependent DNA helicase RecQ [K03654; EC 5.6.2.4]
- LF65_02959: host factor-I protein [K03666]
- dnaK (LF65_00911): molecular chaperone DnaK [K04043]
- groEL (LF65_00363): molecular chaperone GroEL [K04077; EC 5.6.1.7]
- LF65_01886: RNA helicase [K05592; EC 5.6.2.7]
- LF65_01982: RNA helicase [K05592; EC 5.6.2.7]
- LF65_02524: DEAD/DEAH box helicase [K05592; EC 5.6.2.7]
- LF65_02691: RNA helicase [K05592; EC 5.6.2.7]
- LF65_05706: DEAD/DEAH box helicase [K05592; EC 5.6.2.7]
- LF65_00704: ribonuclease R [K12573; EC 3.1.13.1]
- LF65_01343: ribonucrease Y [K18682; EC 3.1.-.-]

Name of this pathway: RNA degradation - Clostridium beijerinckii NCIMB 14988
KEGG pathway cbei03018
Class: Genetic Information Processing > Folding, sorting and degradation
